# Glycerophospholipid metabolism - Bifidobacterium longum subsp. infantis 157F
KEGG pathway blf00564
Organism: Bifidobacterium longum subsp. infantis 157F (Prokaryotes > Bacteria > Actinomycetota > Bifidobacterium)
Derived from the reference map by orthology, which does not show that the pathway is active here.
Class: Metabolism > Lipid metabolism

Reactions
  Phosphatidate => CDP-diacylglycerol. CTP + Phosphatidate <=> Diphosphate + CDP-diacylglycerol (R01799, EC 2.7.7.41). Catalysed by phosphatidate cytidylyltransferase: BLIF_1119.
  sn-Glycerol 3-phosphate <=> Glycerone phosphate. sn-Glycerol 3-phosphate + NAD+ <=> Glycerone phosphate + NADH + H+ (R00842, EC 1.1.1.94). Catalysed by glycerol-3-phosphate dehydrogenase (NAD(P)+): BLIF_0248.
  1-Acyl-sn-glycerol 3-phosphate => Phosphatidate. Phosphatidate + CoA <=> 1-Acyl-sn-glycerol 3-phosphate + Acyl-CoA (R02241, EC 2.3.1.51). Catalysed by 1-acyl-sn-glycerol-3-phosphate acyltransferase: BLIF_1218.
  sn-Glycerol 3-phosphate <=> Glycerone phosphate. sn-Glycerol 3-phosphate + NADP+ <=> Glycerone phosphate + NADPH + H+ (R00844, EC 1.1.1.94). Catalysed by glycerol-3-phosphate dehydrogenase (NAD(P)+): BLIF_0248.
  CDP-diacylglycerol => Phosphatidylglycerophosphate. CDP-diacylglycerol + sn-Glycerol 3-phosphate <=> CMP + Phosphatidylglycerophosphate (R01801, EC 2.7.8.5). Catalysed by CDP-diacylglycerol---glycerol-3-phosphate 3-phosphatidyltransferase: BLIF_1230.
  CDP-diacylglycerol + Phosphatidylglycerol => Cardiolipin. Phosphatidylglycerol + CDP-diacylglycerol <=> Cardiolipin + CMP (R02030, EC 2.7.8.41). Catalysed by cardiolipin synthase (CMP-forming): BLIF_0998.

Other genes on the map
  BLIF_0054: conserved hypothetical protein [K01048; EC 3.1.1.5]
